Cardiolipin Biosynthesis CL(i-14:0/a-13:0/a-15:0/i-19:0)[rac] (PW364232)

Organism: Homo sapiens
Category: Metabolic

Reactions among these elements:
1. Dihydroxyacetone phosphate + NADH => Glycerol 3-phosphate + NAD; enzyme: Glycerol-3-phosphate dehydrogenase [NAD(+)], cytoplasmic (GPD1)
2. Isotetradecanoyl-CoA + Glycerol 3-phosphate => Coenzyme A + LysoPA(i-14:0/0:0); enzyme: Glycerol-3-phosphate acyltransferase (GPAM)
3. LysoPA(i-14:0/0:0) + Anteisotridecanoyl-CoA => PA(i-14:0/a-13:0) + Coenzyme A; enzyme: 1-Acyl-sn-glycerol-3-phosphate acyltransferase epsilon (AGPAT5)
4. Cytidine triphosphate + PA(i-14:0/a-13:0) => Pyrophosphate + CDP-DG(i-14:0/a-13:0); enzyme: Phosphatidate cytidylyltransferase 2 (CDS2)
5. CDP-DG(i-14:0/a-13:0) + Glycerol 3-phosphate => PGP(i-14:0/a-13:0) + Cytidine monophosphate; enzyme: CDP-diacylglycerol--glycerol-3-phosphate 3-phosphatidyltransferase, mitochondrial (PGS1)

Proteins:
Glycerol-3-phosphate dehydrogenase [NAD(+)], cytoplasmic (GPD1, P21695); 1-Acyl-sn-glycerol-3-phosphate acyltransferase epsilon (AGPAT5, Q9NUQ2); Phosphatidate cytidylyltransferase 2 (CDS2, O95674); CDP-diacylglycerol--glycerol-3-phosphate 3-phosphatidyltransferase, mitochondrial (PGS1, Q32NB8); Phosphatidylglycerophosphatase and protein-tyrosine phosphatase 1 (PTPMT1, Q8WUK0); Cardiolipin synthase (CRLS1, Q9UJA2); Glycerol-3-phosphate acyltransferase

Genes in the diagram:
GPAM

Metabolites:
Anteisotridecanoyl-CoA; CDP-DG(a-15:0/i-19:0); CDP-DG(i-14:0/a-13:0); Coenzyme A; Cytidine monophosphate; Cytidine triphosphate; Dihydroxyacetone phosphate; Glycerol 3-phosphate; Hydrogen Ion; Isotetradecanoyl-CoA; LysoPA(i-14:0/0:0); NAD; NADH; PA(i-14:0/a-13:0); PG(16:0/16:0); PGP(i-14:0/a-13:0); Phosphate; Pyrophosphate; Water

Summary:
Cardiolipin (CL) is an important component of the inner mitochondrial membrane where it constitutes about 20% of the total lipid composition. It is essential for the optimal function of numerous enzymes that are involved in mitochondrial energy metabolism (Wikipedia). Cardiolipin biosynthesis occurs mainly in the mitochondria, but there also exists an alternative synthesis route for CDP-diacylglycerol that takes place in the endoplasmic reticulum. This second route may supplement this pathway. All membrane-localized enzymes are coloured dark green in the image. First, dihydroxyacetone phosphate (or glycerone phosphate) from glycolysis is used by the cytosolic enzyme glycerol-3-phosphate dehydrogenase [NAD(+)] to synthesize sn-glycerol 3-phosphate. Second, the mitochondrial outer membrane enzyme glycerol-3-phosphate acyltransferase esterifies an acyl-group to the sn-1 position of sn-glycerol 3-phosphate to form 1-acyl-sn-glycerol 3-phosphate (lysophosphatidic acid or LPA). Third, the enzyme 1-acyl-sn-glycerol-3-phosphate acyltransferase converts LPA into phosphatidic acid (PA or 1,2-diacyl-sn-glycerol 3-phosphate) by esterifying an acyl-group to the sn-2 position of the glycerol backbone. PA is then transferred to the inner mitochondrial membrane to continue cardiolipin synthesis. Fourth, magnesium-dependent phosphatidate cytidylyltransferase catalyzes the conversion of PA into CDP-diacylglycerol. Fifth, CDP-diacylglycerol--glycerol-3-phosphate 3-phosphatidyltransferase synthesizes phosphatidylglycerophosphate (PGP). Sixth, phosphatidylglycerophosphatase and protein-tyrosine phosphatase dephosphorylates PGP to form phosphatidylglycerol (PG). Last, cardiolipin synthase catalyzes the synthesis of cardiolipin by transferring a phosphatidyl group from a second CDP-diacylglycerol to PG. It requires a divalent metal cation cofactor.

References:
PMID 16678169, PMID 21173190, PMID 22409430, PMID 18238778